A KEGG organism pathway
Organism: Winmispira thermophila DSM 6578 (Prokaryotes > Bacteria > Spirochaetota > Winmispira)
Projected from a reference pathway through KEGG orthologs, so not all of it need apply to this organism.

## Reaction sequence 1 (genes listed for only part of it)
1) Tetrahydrofolate <=> 5,10-Methylenetetrahydrofolate. 5,10-Methylenetetrahydrofolate + Glycine + H2O <=> Tetrahydrofolate + L-Serine (R00945, EC 2.1.2.1). Catalysed by glycine hydroxymethyltransferase: Spith_0158.
2) 5,10-Methylenetetrahydrofolate <=> 5,10-Methenyltetrahydrofolate. 5,10-Methylenetetrahydrofolate + NADP+ <=> 5,10-Methenyltetrahydrofolate + NADPH (R01220, EC 1.5.1.5). Catalysed by methylenetetrahydrofolate dehydrogenase (NADP+) / methenyltetrahydrofolate cyclohydrolase: Spith_1017.
3) 5,10-Methenyltetrahydrofolate <=> 10-Formyltetrahydrofolate. 5,10-Methenyltetrahydrofolate + H2O <=> 10-Formyltetrahydrofolate + H+ (R01655, EC 3.5.4.9). Catalysed by methylenetetrahydrofolate dehydrogenase (NADP+) / methenyltetrahydrofolate cyclohydrolase: Spith_1017.
4) 10-Formyltetrahydrofolate <=> Tetrahydrofolate. Reaction R00943. No gene is listed for this step.

## Reaction sequence 2 (genes listed for only part of it)
1) L-Methionine => S-Adenosyl-L-methionine. Orthophosphate + Diphosphate + S-Adenosyl-L-methionine <=> ATP + L-Methionine + H2O (R00177, EC 2.5.1.6). Catalysed by S-adenosylmethionine synthetase: Spith_0013.
2) S-Adenosyl-L-methionine => S-Adenosyl-L-homocysteine. Reaction R04858. No gene is listed for this step.
3) S-Adenosyl-L-homocysteine => L-Homocysteine. S-Adenosyl-L-homocysteine + H2O <=> Adenosine + L-Homocysteine (R00192, EC 3.13.2.1). Catalysed by adenosylhomocysteinase: Spith_0012.
4) L-Serine + L-Homocysteine => L-Cystathionine. Reaction R01290. No gene is listed for this step.

## Further reactions
  5-Methyltetrahydrofolate <=> Tetrahydrofolate. 5-Methyltetrahydrofolate + L-Homocysteine <=> Tetrahydrofolate + L-Methionine (R00946, EC 2.1.1.13). Catalysed by 5-methyltetrahydrofolate--homocysteine methyltransferase: Spith_0199.
  5,10-Methylenetetrahydrofolate <=> Tetrahydrofolate. 5,10-Methylenetetrahydrofolate + dUMP + NADPH + H+ <=> Tetrahydrofolate + dTMP + NADP+ (R06613, EC 2.1.1.148). Catalysed by thymidylate synthase (FAD): Spith_2253.
  5,10-Methylenetetrahydrofolate => 5-Methyltetrahydrofolate. 5-Methyltetrahydrofolate + NAD+ <=> 5,10-Methylenetetrahydrofolate + NADH + H+ (R07168, EC 1.5.1.54). Catalysed by methylenetetrahydrofolate reductase (NADH): Spith_2204.
  Folinic acid => 5,10-Methenyltetrahydrofolate. ATP + Folinic acid + H+ <=> ADP + Orthophosphate + 5,10-Methenyltetrahydrofolate (R02301, EC 6.3.3.2). Catalysed by 5-formyltetrahydrofolate cyclo-ligase: Spith_0208.
  5,10-Methenyltetrahydrofolate => Tetrahydrofolate. 5'-Phosphoribosylglycinamide + 5,10-Methenyltetrahydrofolate + H2O <=> 5'-Phosphoribosyl-N-formylglycinamide + Tetrahydrofolate (R04326, EC 2.1.2.2). Catalysed by phosphoribosylglycinamide formyltransferase 1: Spith_1293.
  10-Formyltetrahydrofolate => Tetrahydrofolate. 10-Formyltetrahydrofolate + H2O <=> Formate + Tetrahydrofolate (R00944, EC 3.5.1.10). Catalysed by formyltetrahydrofolate deformylase: Spith_1716.
  10-Formyltetrahydrofolate <=> Tetrahydrofolate. 10-Formyltetrahydrofolate + 5'-Phosphoribosylglycinamide <=> Tetrahydrofolate + 5'-Phosphoribosyl-N-formylglycinamide (R04325, EC 2.1.2.2). Catalysed by phosphoribosylglycinamide formyltransferase 1: Spith_1293.
  10-Formyltetrahydrofolate <=> Tetrahydrofolate. 10-Formyltetrahydrofolate + 1-(5'-Phosphoribosyl)-5-amino-4-imidazolecarboxamide <=> Tetrahydrofolate + 1-(5'-Phosphoribosyl)-5-formamido-4-imidazolecarboxamide (R04560, EC 2.1.2.3). Catalysed by phosphoribosylaminoimidazolecarboxamide formyltransferase / IMP cyclohydrolase: Spith_1019, Spith_1020.

## Other genes on the map
  Spith_0736: dihydrolipoamide dehydrogenase [K00382; EC 1.8.1.4]
  Spith_0010: Glycine cleavage system H protein [K02437]
  Spith_0730: glycine cleavage H-protein [K02437]

The pathway described above: One carbon pool by folate - Winmispira thermophila DSM 6578
KEGG pathway stq00670
Class: Metabolism > Metabolism of cofactors and vitamins
